AGORA2 Enterococcus faecalis 7330259 5: Ubiquinone and other terpenoid-quinone biosynthesis
Organism: Enterococcus faecalis 7330259 5
24 reactions and 9 genes.

reaction | equation | compartment | EC | gene rule | PMID
CHRPL: Chorismate pyruvate lyase | chorismate => 4-hydroxybenzoate + Pyruvate | cytosol | 4.1.3.40 | - | -
HBZOPT: Hydroxybenzoate octaprenyltransferase | 4-hydroxybenzoate + all-trans-Octaprenyl diphosphate => 3-Octaprenyl-4-hydroxybenzoate + Diphosphate | cytosol | 2.5.1.39 | - | -
OPHBDC: Octaprenyl-hydroxybenzoate decarboxylase | 3-Octaprenyl-4-hydroxybenzoate + H+ => 2-Octaprenylphenol + CO2 | cytosol | 4.1.1.- | - | -
OPHHX3: 2-Octaprenylphenol hydroxylase (anaerobic) | 2-Octaprenylphenol + 2 ATP + 3 H2O + NAD+ => 2-Octaprenyl-6-hydroxyphenol + 2 ADP + 3 H+ + NADH + 2 phosphate | cytosol | - | - | -
OHPHM: 2-octaprenyl-6-hydroxyphenol methylase | 2-Octaprenyl-6-hydroxyphenol + S-Adenosyl-L-methionine => 2-Octaprenyl-6-methoxyphenol + S-Adenosyl-L-homocysteine + H+ | cytosol | 2.1.1.222, 2.1.1.64 | - | -
OMPHHX3: 2-octaprenyl-6-methoxyphenol hydroxylase (anaerobic) | 2-Octaprenyl-6-methoxyphenol + 2 ATP + 3 H2O + NAD+ => 2-Octaprenyl-6-methoxy-1,4-benzoquinol + 2 ADP + 3 H+ + NADH + 2 phosphate | cytosol | 1.14.13.- | - | -
OMBZLM: 2-Octaprenyl-6-methoxy-benzoquinol methylase | 2-Octaprenyl-6-methoxy-1,4-benzoquinol + S-Adenosyl-L-methionine => 2-Octaprenyl-3-methyl-6-methoxy- 1,4-benzoquinol + S-Adenosyl-L-homocysteine + H+ | cytosol | 2.1.1.201 | - | -
OMMBLHX3: 2-Octaprenyl-3-methyl-6-methoxy-1,4-benzoquinol hydroxylase (anaerobic) | 2-Octaprenyl-3-methyl-6-methoxy- 1,4-benzoquinol + 2 ATP + 3 H2O + NAD+ => 2-Octaprenyl-3-methyl-5-hydroxy-6-methoxy-1,4-benzoquinol + 2 ADP + 3 H+ + NADH + 2 phosphate | cytosol | 1.14.13.- | - | -
DMQMT: 3-Dimethylubiquinonol 3-methyltransferase | 2-Octaprenyl-3-methyl-5-hydroxy-6-methoxy-1,4-benzoquinol + S-Adenosyl-L-methionine => S-Adenosyl-L-homocysteine + H+ + Ubiquinol-8 | cytosol | 2.1.1.64 | - | -
AMMQT72: S-adenosylmethione,2-demthylmenaquinone methyltransferase (menaquinone 7) | S-Adenosyl-L-homocysteine + Menaquinol 7 + NADP+ => 2-Demethylmenaquinone 7 + S-Adenosyl-L-methionine + NADPH | cytosol | - | - | -
DHNAOT7: 1,4-dihydroxy-2-naphthoate polyprenyltransferase | 2-Demethylmenaquinone 7 + CO2 + NADH + Diphosphate => 1,4-Dihydroxy-2-naphthoate + all-trans-Heptaprenyl diphosphate + NAD+ | cytosol | 2.5.1.74 | - | -
DHNAOT: 1,4-dihydroxy-2-naphthoate octaprenyltransferase | 1,4-Dihydroxy-2-naphthoate + all-trans-Octaprenyl diphosphate => 2-Demethylmenaquinone 8 + CO2 + H+ + Diphosphate | cytosol | - | 1151202.3.836.peg or 1151202.3.1805.peg | -
AMMQT8r: S-adenosylmethione:2-demthylmenaquinone methyltransferase (menaquinone 8) | 2-Demethylmenaquinone 8 + S-Adenosyl-L-methionine <=> S-Adenosyl-L-homocysteine + H+ + Menaquinone 8 | cytosol | - | - | -
DHNAOT4: 1,4-dihydroxy-2-naphthoate octaprenyltransferase | 1,4-Dihydroxy-2-naphthoate + H+ + all-trans-Octaprenyl diphosphate => 2-Demethylmenaquinol 8 + CO2 + Diphosphate | cytosol | 2.5.1.74 | - | -
AMMQLT8: S-adenosylmethione:2-demthylmenaquinole methyltransferase (menaquinone 8) | 2-Demethylmenaquinol 8 + S-Adenosyl-L-methionine => S-Adenosyl-L-homocysteine + H+ + Menaquinol 8 | cytosol | 2.1.1.163 | - | -
2S6HCC: 2 succinyl 6 hydroxy 2 4 cyclohexadiene 1 carboxylate synthase | 2-Oxoglutarate + H+ + Isochorismate <=> 2-Succinyl-6-hydroxy-2,4-cyclohexadiene-1-carboxylate + CO2 + Pyruvate | cytosol | 4.2.99.20, 2.2.1.9 | - | -
SUCBZS: O-succinylbenzoate-CoA synthase | 2-Succinyl-6-hydroxy-2,4-cyclohexadiene-1-carboxylate => H2O + o-Succinylbenzoate | cytosol | 4.2.1.- | 1151202.3.2729.peg | -
SUCBZL: o-succinylbenzoate-CoA ligase | ATP + CoA + o-Succinylbenzoate => AMP + Diphosphate + O-Succinylbenzoyl-CoA | cytosol | 6.2.1.26 | 1151202.3.2725.peg | -
DHNAS: 1,4-dihydroxy-2-naphthoyl-CoA synthase | H+ + O-Succinylbenzoyl-CoA => 1,4-Dihydroxy-2-naphthoyl-CoA + H2O | cytosol | - | Q9Y_RS17485 | -
NCOAH: 1,4-dihydroxy-2-naphthoyl-CoA hydrolase | 1,4-Dihydroxy-2-naphthoyl-CoA + H2O => CoA + 1,4-Dihydroxy-2-naphthoate + H+ | cytosol | - | - | -
NPHS: naphthoate synthase | O-Succinylbenzoyl-CoA => CoA + 1,4-Dihydroxy-2-naphthoate | cytosol | 4.1.3.36 | 1151202.3.2724.peg | -
ICHORS: isochorismate synthase | chorismate <=> Isochorismate | cytosol | 5.4.99.6 | 1151202.3.2726.peg | -
SEPHCHS: 2-succinyl-5-enolpyruvyl-6-hydroxy-3-cyclohexene-1-carboxylic-acid synthase | 2-Oxoglutarate + H+ + Isochorismate => 2-Succinyl-5-enolpyruvyl-6-hydroxy-3-cyclohexene-1-carboxylate + CO2 | cytosol | 2.2.1.9 | 1151202.3.2727.peg | -
SHCHCS3: 2-succinyl-6-hydroxy-2,4-cyclohexadiene-1-carboxylate synthase | 2-Succinyl-5-enolpyruvyl-6-hydroxy-3-cyclohexene-1-carboxylate => 2-Succinyl-6-hydroxy-2,4-cyclohexadiene-1-carboxylate + Pyruvate | cytosol | 4.2.99.20 | 1151202.3.2728.peg | -

Genes: 1151202.3.836.peg, 1151202.3.1805.peg, Q9Y_RS17485, 1151202.3.2726.peg, 1151202.3.2724.peg, 1151202.3.2727.peg, 1151202.3.2728.peg, 1151202.3.2725.peg, 1151202.3.2729.peg